EMBL GEMs Ruminococcus flavefaciens MC2020: Membrane Metabolism
Organism: Ruminococcus flavefaciens MC2020
11 reactions and 1 gene.
The model file names no subsystems; reactions are grouped by the subsystem or pathway that their identifiers have in BiGG, VMH, KEGG or MetaCyc, so a group may be only a fragment of its pathway.

reaction | equation | compartment | EC | gene rule | PMID
FASm220 | 3 H+ + (S)-Methylmalonyl-CoA + 2 NADPH + Arachidic acid => CO2 + CoA + H2O + 2 NADP+ + Methyl behenic acid | cytosol | - | - | -
FASm240 | 3 H+ + (S)-Methylmalonyl-CoA + 2 NADPH + Methyl behenic acid => CO2 + CoA + H2O + 2 NADP+ + Dimethyl lignoceric acid | cytosol | - | - | -
FASm260 | 3 H+ + (S)-Methylmalonyl-CoA + 2 NADPH + Dimethyl lignoceric acid => CO2 + CoA + H2O + 2 NADP+ + Tri-methyl hexacosanoate | cytosol | - | - | -
FASm280 | 3 H+ + (S)-Methylmalonyl-CoA + 2 NADPH + Tri-methyl hexacosanoate => CO2 + CoA + H2O + 2 NADP+ + Tetra-methyl octacosanoate | cytosol | - | - | -
PDIMAS | 2 H+ + 2 Tetra-methyl octacosanoate + Phthiocerol A => 2 H2O + Phthiocerol dimycocerosate A (Mtb) | cytosol | - | - | -
PREPTHS | 14 H+ + 2 Malonyl-CoA + 2 (S)-Methylmalonyl-CoA + 10 NADPH + Eicosanoyl-ACP (n-C20:0) => 2 CO2 + 4 CoA + 5 H2O + 10 NADP+ + Phthiocerol precursor bound ACP | cytosol | - | - | -
PREPHACPH | H2O + Phthiocerol precursor bound ACP => Acyl carrier protein + H+ + Phthiocerol precursor | cytosol | - | WP_031562020.1 | -
PREPTTA | Acyl carrier protein + Phthiocerol precursor bound coenzyme A <=> CoA + Phthiocerol precursor bound ACP | cytosol | - | - | -
FACOALPREPH | ATP + CoA + Phthiocerol precursor => AMP + Diphosphate + Phthiocerol precursor bound coenzyme A | cytosol | - | - | -
PHTHDLS | H+ + Phthiocerol precursor => CO2 + Phthiodolone | cytosol | - | - | -
PHTHS | S-Adenosyl-L-methionine + NADPH + Phthiodolone => S-Adenosyl-L-homocysteine + NADP+ + Phthiocerol A | cytosol | - | - | -